KBase model GCF_000013005.1: genome-scale metabolic model of Erythrobacter litoralis HTCC2594

The model has 1007 reactions, 949 metabolites and 627 genes. Metabolites by compartment: cytosol 899, extracellular space 50.
The model file names no subsystems; reactions are grouped by the subsystem or pathway that their identifiers have in BiGG, VMH, KEGG or MetaCyc, so a group may be only a fragment of its pathway.

Subsystems (reactions, genes):
- Reactions with no subsystem: 197, 195
- Glycerophospholipid metabolism: 91, 14
- Exchange and demand reactions: 51, 0
- Transport: 39, 22
- Purine metabolism: 35, 28
- Pyrimidine metabolism: 31, 27
- Fatty acid biosynthesis: 29, 27
- Valine, leucine and isoleucine degradation: 25, 31
- Arginine and proline metabolism: 24, 20
- Porphyrin and chlorophyll metabolism: 20, 12
- Glycine, serine and threonine metabolism: 20, 22
- Phenylalanine, tyrosine and tryptophan biosynthesis: 19, 17
- Glycolysis / Gluconeogenesis: 18, 20
- Fatty acid elongation: 18, 13
- Lipopolysaccharide biosynthesis: 18, 1
- Cysteine and methionine metabolism: 14, 14
- Alanine, aspartate and glutamate metabolism: 14, 19
- Ubiquinone and other terpenoid-quinone biosynthesis: 14, 10
- Folate biosynthesis: 13, 10
- Glyoxylate and dicarboxylate metabolism: 13, 10
- Terpenoid backbone biosynthesis: 12, 6
- Citrate cycle (TCA cycle): 11, 9
- Pantothenate and CoA biosynthesis: 11, 8
- Histidine metabolism: 11, 12
- Lysine biosynthesis: 11, 8
- Lipopolysaccharide Biosynthesis / Recycling: 10, 0
- Riboflavin metabolism: 9, 6
- Nicotinate and nicotinamide metabolism: 9, 9
- Valine, leucine and isoleucine biosynthesis: 9, 7
- Pentose phosphate pathway: 9, 9
- Vitamin B6 metabolism: 8, 6
- Oxidative Phosphorylation: 8, 13
- Amino sugar and nucleotide sugar metabolism: 8, 7
- Pyruvate metabolism: 8, 9
- Peptidoglycan biosynthesis: 7, 4
- One carbon pool by folate: 7, 5
- Fatty Acid Degradation: 7, 18
- Galactose metabolism: 7, 5
- Glutathione metabolism: 6, 11
- Phenylalanine metabolism: 6, 6
- Transport, Inner Membrane: 6, 5
- Streptomycin biosynthesis: 6, 4
- beta-Alanine metabolism: 5, 10
- Thiamine metabolism: 5, 4
- Inorganic Ion Transport and Metabolism: 5, 7
- Cofactor and Prosthetic Group Biosynthesis: 4, 8
- Fructose and mannose metabolism: 4, 4
- Propanoate metabolism: 4, 2
- Starch and sucrose metabolism: 3, 4
- Carotenoid biosynthesis: 3, 1
- Tryptophan metabolism: 3, 4
- Sulfur metabolism: 3, 3
- D-Glutamine and D-glutamate metabolism: 3, 4
- Synthesis and degradation of ketone bodies: 3, 4
- Glycerolipid metabolism: 3, 5
- Benzoate degradation: 2, 2
- Cysteine Metabolism: 2, 4
- glycerol-3-phosphate to cytochrome bo oxidase electron transfer: 2, 1
- Transport, extracellular: 2, 1
- Transport, Vacuolar: 2, 1
- Inositol phosphate metabolism: 2, 2
- Methane metabolism: 2, 2
- Carbon fixation in photosynthetic organisms: 2, 2
- Pentose and glucuronate interconversions: 2, 2
- superpathway of chorismate metabolism: 2, 1
- Lysine degradation: 2, 11
- Citric Acid Cycle: 2, 4
- adenosylcobalamin biosynthesis II (aerobic): 2, 2
- D-Alanine metabolism: 2, 1
- aerobic respiration I (cytochrome c): 2, 6
- long-chain fatty acid activation: 2, 14
- Valine, leucine, and isoleucine metabolism: 2, 3
- Lipid A-core biosynthesis (E. coli K-12): 2, 0
- (aminomethyl)phosphonate degradation: 1, 1
- Purine and Pyrimidine Biosynthesis: 1, 1
- Cyanoamino acid metabolism: 1, 1
- superpathway of phospholipid biosynthesis I (bacteria): 1, 2
- Peptidoglycan Metabolism: 1, 1
- superoxide radicals degradation: 1, 2
- Nitrogen metabolism: 1, 1
- Oxidoreduction of electron transfer metabolites: 1, 14
- rubber biosynthesis: 1, 1
- Lipids: 1, 2
- ATP biosynthesis: 1, 6
- Butanoate metabolism: 1, 14
- pyruvate fermentation to hexanol (engineered): 1, 2
- Taurine and hypotaurine metabolism: 1, 1
- Methionine and cysteine metabolism: 1, 1
- L-valine degradation I: 1, 1
- Central Metabolism: 1, 2
- Carbon fixation pathways in prokaryotes: 1, 4
- superpathway of cytosolic glycolysis (plants), pyruvate dehydrogenase and TCA cycle: 1, 3
- trehalose biosynthesis I: 1, 1
- Nucleotide Metabolism: 1, 1
- Aminobenzoate degradation: 1, 3
- superpathway of histidine, purine, and pyrimidine biosynthesis: 1, 1
- Transport, Outer Membrane Porin: 1, 2
- Respiration: 1, 1
- superpathway of purine nucleotides de novo biosynthesis II: 1, 1
- pentose phosphate pathway (oxidative branch) I: 1, 1
- Fatty acid activation: 1, 14
- L-lysine biosynthesis I: 1, 0
- Toluene degradation: 1, 0
- Fatty acid synthesis: 1, 0
- Teichoic acid biosynthesis: 1, 0
- superpathway of (Kdo)2-lipid A biosynthesis: 1, 0
- 1,3-propanediol biosynthesis (engineered): 1, 0

Biomass reaction GramNegativeBiomass auto biomass: 35.5403 H2O + 40.1102 ATP + 0.00309647 NAD + 0.00309647 NADP + 0.00309647 CoA + 0.00309647 FAD + 0.00309647 Pyridoxal phosphate + 0.00309647 S-Adenosyl-L-methionine + 0.219088 L-Glutamate + 0.00309647 Heme + 0.00309647 Mn2+ + 0.50987 Glycine + 0.00309647 Zn2+ + 0.427934 L-Alanine + 0.135407 GTP + 0.285438 L-Lysine + 0.200831 L-Aspartate + 0.00309647 GSH + 0.00309647 Sulfate + 0.246697 L-Arginine + 0.0841036 CTP + 0.219088 L-Glutamine + 0.179456 L-Serine + 0.00309647 TPP + 0.00309647 Cu2+ + 0.127801 L-Methionine + 0.0908319 UTP + 0.00309647 Ca2+ + 0.0472019 L-Tryptophan + 0.154519 L-Phenylalanine + 0.120677 L-Tyrosine + 0.0761465 L-Cysteine + 0.00309647 Tetrahydrofolate + 0.00309647 Cl- + 0.375389 L-Leucine + 0.0118217 dATP + 0.00309647 Putrescine + 0.0792636 L-Histidine + 0.184355 L-Proline + 0.200831 L-Asparagine + 0.00309647 Co2+ + 0.352233 L-Valine + 0.211073 L-Threonine + 0.00309647 Calomide + 0.00309647 10-Formyltetrahydrofolate + 0.00309647 K+ + 0.00309647 Riboflavin + 0.0202154 dGTP + 0.00309647 Mg + 0.00309647 Spermidine + 0.241799 L-Isoleucine + 0.00309647 5-Methyltetrahydrofolate + 0.0202154 dCTP + 0.0118217 TTP + 0.00309647 Siroheme + 0.0250106 Bactoprenyl diphosphate + 0.00309647 Fe2+ + 0.00309647 fe3 + 0.00309647 ACP + 0.00309647 2-Demethylmenaquinone 8 + 0.0250106 core oligosaccharide lipid A + 0.00309647 Menaquinone 8 + 0.010648 phosphatidylethanolamine dioctadecanoyl + 0.010648 Phosphatidylglycerol dioctadecanoyl + 0.00309647 Ubiquinone-8 + 0.0250106 Peptidoglycan polymer (n subunits) + 0.010648 Diisoheptadecanoylphosphatidylethanolamine + 0.010648 Dianteisoheptadecanoylphosphatidylethanolamine + 0.010648 Diisoheptadecanoylphosphatidylglycerol + 0.010648 Dianteisoheptadecanoylphosphatidylglycerol + 0.010648 Stearoylcardiolipin (B. subtilis) + 0.010648 Isoheptadecanoylcardiolipin (B. subtilis) + 0.010648 Anteisoheptadecanoylcardiolipin (B. subtilis) + Protein biosynthesis + DNA replication + RNA transcription => 40 ADP + 39.9969 Phosphate + 0.484592 PPi + 40 H+ + 0.00309647 Dimethylbenzimidazole + 0.00309647 Cobinamide + Biomass + 0.00309647 apo-ACP + 0.0250106 Peptidoglycan polymer (n-1 subunits)